target_model_Cluster24_t1pks (kaist-sbml/gem): Threonine and Lysine Metabolism
Organism: an organism or community that the file does not name
18 reactions and 50 genes.

- Nicotinamide adenine dinucleotide + 2-Oxoadipate + Coenzyme A -> CO2 + Nicotinamide adenine dinucleotide - reduced + Glutaryl-CoA in the cytoplasm. 2-Oxoadipate:lipoamde 2-oxidoreductase(decarboxylating and acceptor-succinylating), encoded by (XNR_RS15155 and XNR_RS23280 and XNR_RS15220 and XNR_RS07555) or (XNR_RS28150 and XNR_RS23280) or XNR_RS03340 or XNR_RS23285 or XNR_RS19880.
- Flavin adenine dinucleotide oxidized + H+ + Glutaryl-CoA -> CO2 + Flavin adenine dinucleotide reduced + Crotonoyl-CoA in the cytoplasm. glutaryl-CoA dehydrogenase (citosol) (EC 1.3.8.6, 1.3.99.7), encoded by XNR_RS27765 or XNR_RS09675 or XNR_RS26855 or XNR_RS02265 or XNR_RS20855 or XNR_RS01085 or XNR_RS00740 or XNR_RS22655 or XNR_RS01475 or XNR_RS20830.
- (S)-3-Hydroxybutanoyl-CoA <-> Crotonoyl-CoA + H2O in the cytoplasm. 3-hydroxyacyl-CoA dehydratase (3-hydroxybutanoyl-CoA) (EC 4.2.1.150, 4.2.1.17, 4.2.1.55), encoded by XNR_RS25980 or XNR_RS07200 or XNR_RS01465 or XNR_RS03780 or XNR_RS02235.
- ATP + L-Aspartate <-> ADP + 4-Phospho-L-aspartate in the cytoplasm. aspartate kinase (EC 2.7.2.4), encoded by XNR_RS13675.
- Nicotinamide adenine dinucleotide phosphate + L-Aspartate 4-semialdehyde + Phosphate <-> H+ + 4-Phospho-L-aspartate + Nicotinamide adenine dinucleotide phosphate - reduced in the cytoplasm. aspartate-semialdehyde dehydrogenase (EC 1.2.1.11), encoded by XNR_RS21310 or XNR_RS13670.
- L-Homoserine + Nicotinamide adenine dinucleotide phosphate <-> Nicotinamide adenine dinucleotide phosphate - reduced + H+ + L-Aspartate 4-semialdehyde in the cytoplasm. homoserine dehydrogenase (NADPH) (EC 1.1.1.3), encoded by SCO0420 or XNR_RS07335.
- Pyruvate + L-Aspartate 4-semialdehyde -> 2,3-Dihydrodipicolinate + 2 H2O + H+ in the cytoplasm. dihydrodipicolinate synthase, encoded by SCO1889 or XNR_RS05570 or SCO6292.
- H+ + Nicotinamide adenine dinucleotide phosphate - reduced + 2,3-Dihydrodipicolinate -> 2,3,4,5-Tetrahydrodipicolinate + Nicotinamide adenine dinucleotide phosphate in the cytoplasm. dihydrodipicolinate reductase (NADPH) (EC 1.3.1.26), encoded by XNR_RS05595.
- 2,3,4,5-Tetrahydrodipicolinate + H2O + Succinyl-CoA -> Coenzyme A + N-Succinyl-2-L-amino-6-oxoheptanedioate in the cytoplasm. tetrahydrodipicolinate succinylase (EC 2.3.1.117), encoded by XNR_RS24490.
- N-Succinyl-LL-2,6-diaminoheptanedioate + 2-Oxoglutarate <-> L-Glutamate + N-Succinyl-2-L-amino-6-oxoheptanedioate in the cytoplasm. succinyldiaminopimelate transaminase (EC 2.6.1.17), encoded by XNR_RS05280 or XNR_RS01295 or XNR_RS19335 or XNR_RS05805 or XNR_RS24570 or XNR_RS17625 or XNR_RS05895 or XNR_RS26110.
- ATP + L-Homoserine -> O-Phospho-L-homoserine + ADP + H+ in the cytoplasm. homoserine kinase (EC 2.7.1.39), encoded by XNR_RS07325.
- O-Phospho-L-homoserine + H2O -> L-Threonine + Phosphate in the cytoplasm. threonine synthase (EC 4.2.3.1), encoded by XNR_RS07330 or XNR_RS11895.
- L-Threonine -> Glycine + Acetaldehyde in the cytoplasm. Threonine aldolase, encoded by XNR_RS00430 or XNR_RS06735.
- H2O + N-Succinyl-LL-2,6-diaminoheptanedioate -> Succinate + LL-2,6-Diaminoheptanedioate in the cytoplasm. succinyl-diaminopimelate desuccinylase (EC 3.5.1.18), encoded by XNR_RS08275.
- LL-2,6-Diaminoheptanedioate <-> meso-2,6-Diaminoheptanedioate in the cytoplasm. diaminopimelate epimerase (EC 5.1.1.7), encoded by XNR_RS05310.
- H+ + meso-2,6-Diaminoheptanedioate -> L-Lysine + CO2 in the cytoplasm. diaminopimelate decarboxylase (EC 4.1.1.20), encoded by XNR_RS07340.
- H+ + L-Lysine -> 1,5-Diaminopentane + CO2 in the cytoplasm. lysine decarboxylase (EC 4.1.1.18), encoded by XNR_RS27300.
- L-Allo-threonine -> Acetaldehyde + Glycine in the cytoplasm. L-allo-Threonine Aldolase, encoded by XNR_RS00430 or XNR_RS06735.